Path2Models BMID000000142504: Glycine, serine and threonine metabolism
Organism: Enterococcus faecalis str. Symbioflor 1
14 reactions and 20 genes.
The model assigns no subsystems; reactions are grouped by the KEGG pathway of their KEGG reaction, so a group may be only a fragment of its pathway. Arrows are two-way because the pipeline did not curate directions.

- 3-phospho-D-glycerate <-> 2-phospho-D-glycerate in the intracellular. 2-Phospho-D-glycerate 2,3-phosphomutase (EC 5.4.2.1, 5.4.2.4), encoded by EFS1_0138 or EFS1_0212 or EFS1_0468 or EFS1_1958 or EFS1_2133 or EFS1_2417. KEGG R01518.
- H(+) + 3-phospho-D-glycerate + ADP <-> D-glycerate + ATP in the intracellular. ATP:(R)-glycerate 3-phosphotransferase (EC 2.7.1.31), encoded by EFS1_2117. KEGG R01514.
- ATP + L-aspartate(1-) <-> 4-phosphonato-L-aspartic acid(2-) + ADP in the intracellular. ATP:L-aspartate 4-phosphotransferase (EC 2.7.2.4), encoded by EFS1_0253. KEGG R00480.
- H(+) + 4-phosphonato-L-aspartic acid(2-) + NADPH <-> L-aspartate 4-semialdehyde + NADP(+) + phosphate in the intracellular. L-Aspartate-4-semialdehyde:NADP+ oxidoreductase (phosphorylating) (EC 1.2.1.11), encoded by EFS1_1008. KEGG R02291.
- H(+) + NADH(2-) + L-aspartate 4-semialdehyde <-> L-homoserine zwitterion + NAD(+) in the intracellular. L-Homoserine:NAD+ oxidoreductase (EC 1.1.1.3), encoded by EFS1_1947. KEGG R01773.
- H(+) + O-phosphonato-L-homoserine(2-) + ADP <-> ATP + L-homoserine zwitterion in the intracellular. ATP:L-homoserine O-phosphotransferase (EC 2.7.1.39), encoded by EFS1_1945. KEGG R01771.
- H(+) + L-aspartate 4-semialdehyde + NADPH <-> L-homoserine zwitterion + NADP(+) in the intracellular. L-homoserine:NADP+ oxidoreductase (EC 1.1.1.3), encoded by EFS1_1947. KEGG R01775.
- H(+) + NADH(2-) + lipoylprotein <-> dihydrolipoylprotein + NAD(+) in the intracellular. dihydrolipoylprotein:NAD+ oxidoreductase (EC 1.8.1.4), encoded by EFS1_1175 or EFS1_1417. KEGG R03815.
- NH4(+) + dihydrolipoylprotein + (6R)-5,10-methylenetetrahydrofolate <-> (6S)-5,6,7,8-tetrahydrofolate + S(8)-aminomethyldihydrolipoylprotein in the intracellular. S-aminomethyldihydrolipoylprotein:(6S)-tetrahydrofolate aminomethyltransferase (ammonia-forming) (EC 2.1.2.10), encoded by EFS1_2030. KEGG R04125.
- (6R)-5,10-methylenetetrahydrofolate + H2O + glycine <-> L-serine + (6S)-5,6,7,8-tetrahydrofolate in the intracellular. 5,10-Methylenetetrahydrofolate:glycine hydroxymethyltransferase (EC 2.1.2.1), encoded by EFS1_2030. KEGG R00945.
- NH4(+) + pyruvate <-> L-serine in the intracellular. L-serine ammonia-lyase (EC 4.2.1.13, 4.3.1.15, 4.3.1.17, 4.3.1.19), encoded by EFS1_0093 or EFS1_0094 or EFS1_2186 or EFS1_2187. KEGG R00220.
- L-serine + glyoxylate <-> glycine + 3-hydroxypyruvate in the intracellular. L-Serine:glyoxylate aminotransferase (EC 2.6.1.45), encoded by EFS1_2030. KEGG R00588.
- O-phosphonato-L-homoserine(2-) + H2O <-> L-threonine zwitterion + phosphate in the intracellular. O-phospho-L-homoserine phosphate-lyase (adding water;L-threonine-forming) (EC 4.2.3.1, 4.2.99.2), encoded by EFS1_1946. KEGG R01466.
- homocysteine zwitterion + betaine <-> N,N-dimethylglycine zwitterion + L-methionine zwitterion in the intracellular. Trimethylaminoacetate:L-homosysteine S-methyltransferase (EC 2.1.1.5), encoded by EFS1_0276. KEGG R02821.

Genes: EFS1_0138, EFS1_0212, EFS1_0468, EFS1_1958, EFS1_2133, EFS1_2417, EFS1_2117, EFS1_0253, EFS1_2030, EFS1_1946, EFS1_1008, EFS1_0093, EFS1_0094, EFS1_2186, EFS1_2187, EFS1_1945, EFS1_1947, EFS1_1175, EFS1_1417, EFS1_0276